# Cardiolipin Biosynthesis CL(i-12:0/i-12:0/i-13:0/i-19:0) (SMP0051201, PW052109)

Organism: Homo sapiens
Category: Disease

## Description
Cardiolipin (CL) is an important component of the inner mitochondrial membrane where it constitutes about 20% of the total lipid composition. It is essential for the optimal function of numerous enzymes that are involved in mitochondrial energy metabolism. (Wikipedia) Cardiolipin biosynthesis occurs mainly in the mitochondria, but there also exists an alternative synthesis route for CDP-diacylglycerol that takes place in the endoplasmic reticulum. This second route may supplement this pathway. All membrane-localized enzymes are coloured dark green in the image. First, dihydroxyacetone phosphate (or glycerone phosphate) from glycolysis is used by the cytosolic enzyme glycerol-3-phosphate dehydrogenase [NAD(+)] to synthesize sn-glycerol 3-phosphate. Second, the mitochondrial outer membrane enzyme glycerol-3-phosphate acyltransferase esterifies an acyl-group to the sn-1 position of sn-glycerol 3-phosphate to form 1-acyl-sn-glycerol 3-phosphate (lysophosphatidic acid or LPA). Third, the enzyme 1-acyl-sn-glycerol-3-phosphate acyltransferase converts LPA into phosphatidic acid (PA or 1,2-diacyl-sn-glycerol 3-phosphate) by esterifying an acyl-group to the sn-2 position of the glycerol backbone. PA is then transferred to the inner mitochondrial membrane to continue cardiolipin synthesis. Fourth, magnesium-dependent phosphatidate cytidylyltransferase catalyzes the conversion of PA into CDP-diacylglycerol. Fifth, CDP-diacylglycerol--glycerol-3-phosphate 3-phosphatidyltransferase synthesizes phosphatidylglycerophosphate (PGP). Sixth, phosphatidylglycerophosphatase and protein-tyrosine phosphatase dephosphorylates PGP to form phosphatidylglycerol (PG). Last, cardiolipin synthase catalyzes the synthesis of cardiolipin by transferring a phosphatidyl group from a second CDP-diacylglycerol to PG. It requires a divalent metal cation cofactor. Newly synthesized cardiolipins undergo remodeling, a process carried out by the enzyme tafazzin. A mutated tafazzin gene disrupts this post-synthetic remodeling and causes Barth syndrome (BTHS), an X-linked human disease (PMID: 16973164). BTHS patients seem to lack acyl specificity and consequently, many potential cardiolipin species can exist (PMID: 16226238).

## Proteins
Phosphatidate cytidylyltransferase 2 (CDS2, O95674); Cardiolipin synthase (CRLS1, Q9UJA2); CDP-diacylglycerol--glycerol-3-phosphate 3-phosphatidyltransferase, mitochondrial (PGS1, Q32NB8); Glycerol-3-phosphate acyltransferase 1, mitochondrial (GPAM, Q9HCL2); Glycerol-3-phosphate dehydrogenase [NAD(+)], cytoplasmic (GPD1, P21695); Phosphatidylglycerophosphatase and protein-tyrosine phosphatase 1 (PTPMT1, Q8WUK0); 1-acyl-sn-glycerol-3-phosphate acyltransferase epsilon (AGPAT5, Q9NUQ2)

## Metabolites
CDP-DG(i-12:0/i-12:0); CDP-DG(i-13:0/i-19:0); CL(i-12:0/i-12:0/i-13:0/i-19:0); Coenzyme A; Cytidine monophosphate; Cytidine triphosphate; Dihydroxyacetone phosphate; Glycerol 3-phosphate; Hydrogen Ion; Isododecanoyl-CoA; LPA(i-12:0/0:0); NAD; NADH; PA(i-12:0/i-12:0); PG(i-12:0/i-12:0); PGP(i-12:0/i-12:0); Phosphate; Pyrophosphate; Water

## Reactions
1. NADH + Dihydroxyacetone phosphate + Hydrogen Ion => NAD + Glycerol 3-phosphate; enzyme: Glycerol-3-phosphate dehydrogenase [NAD(+)], cytoplasmic (GPD1)
2. Isododecanoyl-CoA + Glycerol 3-phosphate => Coenzyme A + LPA(i-12:0/0:0); enzyme: Glycerol-3-phosphate acyltransferase 1, mitochondrial (GPAM)
3. LPA(i-12:0/0:0) + Isododecanoyl-CoA => Coenzyme A + PA(i-12:0/i-12:0); enzyme: 1-acyl-sn-glycerol-3-phosphate acyltransferase epsilon (AGPAT5)
4. PA(i-12:0/i-12:0) + Cytidine triphosphate => Pyrophosphate + CDP-DG(i-12:0/i-12:0); enzyme: Phosphatidate cytidylyltransferase 2 (CDS2); EC 2.7.7.41
5. CDP-DG(i-12:0/i-12:0) + Glycerol 3-phosphate => Cytidine monophosphate + PGP(i-12:0/i-12:0); enzyme: CDP-diacylglycerol--glycerol-3-phosphate 3-phosphatidyltransferase, mitochondrial (PGS1); EC 2.7.8.5
6. Water + PGP(i-12:0/i-12:0) => PG(i-12:0/i-12:0) + Phosphate; enzyme: Phosphatidylglycerophosphatase and protein-tyrosine phosphatase 1 (PTPMT1)
7. PG(i-12:0/i-12:0) + CDP-DG(i-13:0/i-19:0) => Cytidine monophosphate + CL(i-12:0/i-12:0/i-13:0/i-19:0); enzyme: Cardiolipin synthase (CRLS1)

## Linked pathways
Glycolysis via Dihydroxyacetone phosphate

## References
PMID 16678169, PMID 21173190, PMID 22409430, PMID 18238778, PMID 16460752, PMID 24549054, PMID 7772607, PMID 14702039, PMID 17974005